Pathway: Benzoate degradation - Clostridium botulinum B Eklund 17B (NRP)
KEGG pathway cbk00362
Organism: Clostridium botulinum B Eklund 17B (NRP) (Prokaryotes > Bacteria > Clostridia > Clostridium)
Projected from a reference pathway through KEGG orthologs, so not all of it need apply to this organism.
Class: Metabolism > Xenobiotics biodegradation and metabolism

[Reactions]
  (S)-3-Hydroxybutanoyl-CoA => Acetoacetyl-CoA. (S)-3-Hydroxybutanoyl-CoA + NADP+ <=> Acetoacetyl-CoA + NADPH + H+ (R01976, EC 1.1.1.157). Catalysed by 3-hydroxybutyryl-CoA dehydrogenase: hbd (CLL_A0377).
  Acetoacetyl-CoA => Acetyl-CoA. 2 Acetyl-CoA <=> CoA + Acetoacetyl-CoA (R00238, EC 2.3.1.9). Catalysed by acetyl-CoA C-acetyltransferase: CLL_A0490.
